Miscellaneous in Escherichia coli KTE161
Subsystem of AGORA2 Escherichia coli KTE161, a genome-scale metabolic model of Escherichia coli KTE161, version 2.01. It holds 16 reactions and 29 genes.

- ADP + beta-L-Aldose 1-phosphate <=> ADP-aldose + phosphate in the cytosol. ADP:alpha-D-aldose-1-phosphate adenylyltransferase, encoded by WP_001090386.1.
- Amide + H2O <=> R total + Ammonium in the cytosol. Amide hydrolase, encoded by A31G_RS15735 or WP_001298964.1.
- 2,3-bisphosphonato-D-glycerate(5-) + ATP + H+ <=> ADP + Cyclic 2,3-bisphospho-D-glycerate + phosphate in the cytosol. cyclic 2,3-diphosphoglycerate synthase, encoded by WP_001219242.1 or A31G_RS22165.
- L-arginine + Glyceraldehyde 3-phosphate <=> H+ + L-N2-(2-Carboxyethyl)arginine + phosphate in the cytosol. D-Glyceraldehyde 3-phosphate phosphatase, encoded by A31G_RS19705 or WP_000357259.1.
- CO2 + H2O <=> H+ + Bicarbonate in the cytosol. Carboxylic Acid Dissociation (EC 4.2.1.1), encoded by A31G_RS12725 or WP_000658652.1 or A31G_RS11255 or WP_000651599.1. MetaNetX MNXR2856.
- Peptidylproline-(Omega=0) <=> Peptidylproline-(Omega=180) in the cytosol. Peptidylproline Cis-Trans-Isomerase (EC 5.2.1.8), encoded by WP_000861334.1. Rhea 16240; KEGG R04273.
- tRNA-Containing-N7-Methylguanine + S-Adenosyl-L-homocysteine + H+ <=> tRNA-Guanine + S-Adenosyl-L-methionine in the cytosol. S-Adenosyl-L-Methionine:tRNA Guanine N7-Methyltransferase; (EC 2.1.1.33), encoded by WP_000643690.1. Rhea 42711; KEGG R00600.
- Peptide-2-[3-Carboxy-3-(Methylammonio)Propyl]-L-Histidine + S-Adenosyl-L-homocysteine + H+ <=> Peptide-2-(3-Carboxy-3-Aminopropyl)-L-Histidine + S-Adenosyl-L-methionine in the cytosol. S-Adenosyl-L-Methionine:2- (3-Carboxy-3-Aminopropyl)-L-Histidine Methyltransferase (EC 2.1.1.98), encoded by WP_000068701.1. Rhea 36422; KEGG R04481.
- N-Substituted-Aminoacyl-tRNA + H2O => N-Substituted-Amino-Acid + tRNA in the cytosol. Aminoacyl-tRNA Aminoacylhydrolase (EC 3.1.1.29), encoded by A31G_RS16380. Rhea 54451; KEGG R04238.
- 2-Hydroxymethylnaphthalene + NAD+ <=> 2-Naphthaldehyde + H+ + NADH in the cytosol. alcohol:NAD+ oxidoreductase, encoded by WP_000061766.1 or A31G_RS06820 or A31G_RS17755 or WP_000741518.1 or WP_001058802.1 or A31G_RS05580 or A31G_RS26020 or A31G_RS14165.
- 1-Hydroxymethylnaphthalene + NAD+ <=> 1-Naphthaldehyde + H+ + NADH in the cytosol. alcohol:NAD+ oxidoreductase, encoded by A31G_RS06820 or A31G_RS17755 or WP_000061766.1 or WP_000741518.1 or A31G_RS14165 or A31G_RS05580 or A31G_RS26020 or WP_001058802.1.
- NAD+ + Peptide diphthamide <=> H+ + Nicotinamide + Peptide N-(ADP-D-ribosyl)diphthamide in the cytosol. NAD+:peptide-diphthamide N-(ADP-D-ribosyl)transferase, encoded by A31G_RS13400 or WP_000477811.1.
- Primary alcohol + NAD+ <=> Aldehyde + H+ + NADH in the cytosol. primary_alcohol:NAD+ oxidoreductase, encoded by A31G_RS17755 or A31G_RS06820 or WP_000061766.1 or WP_000741518.1 or A31G_RS05580 or A31G_RS26020 or A31G_RS14165 or WP_001058802.1.
- [Acetyl-CoA carboxylase] phosphate + H2O <=> [Acetyl-CoA carboxylase] + H+ + phosphate in the cytosol. [Acetyl-CoA carboxylase] phosphate phosphohydrolase, encoded by WP_000482901.1 or WP_000057871.1.
- Hydrogen peroxide + methanol => formaldehyde + 2 H2O in the cytosol. Peroxidase (Multiple Substrates) (EC 1.11.1.21, 1.11.1.6, 1.11.1.7), encoded by (A31G_RS04310 or A31G_RS15805) or A31G_RS15805. Rhea 30694; KEGG R00602; MetaNetX MNXR103159.
- Secondary alcohol + NAD+ <=> H+ + Ketone + NADH in the cytosol. Secondary_alcohol:NAD+ oxidoreductase, encoded by WP_001058802.1 or A31G_RS05580 or A31G_RS14165 or A31G_RS26020 or WP_000741518.1 or WP_000061766.1 or A31G_RS06820 or A31G_RS17755.